A KEGG organism pathway
Organism: Klebsiella sp. X13 (Prokaryotes > Bacteria > Enterobacteria > Klebsiella)
The steps and any description are KEGG's general ones. This genome's genes are matched to them by orthology.

## Interactions and regulation (reference wiring, genes placed by orthology)
  Sulfate/Thiosulfate is linked to the complex of DSD31_06945 [cysA] + DSD31_06940 [cysW] + DSD31_06935 [cysU] + DSD31_06930 [cysP] (relation type not given).
  Orthophosphate is linked to the complex of DSD31_25760 [pstB] + DSD31_25755 [pstA] + DSD31_25750 [pstC] + DSD31_25745 [pstS] (relation type not given).
  Nitrate/Nitrite/Cyanate is linked to the complex of DSD31_10260 [nrtC] + ntrB + DSD31_10250 [nrtA] (relation type not given).
  L-Lysine/L-Arginine/L-Ornithine is linked to the complex of DSD31_07370 [argT]/DSD31_13870 [argT]/DSD31_18995 [argT] + DSD31_07380 [hisQ]/DSD31_08325 [hisQ] + DSD31_07385 [hisM]/DSD31_08330 [hisM] + DSD31_07390 [hisP] (relation type not given).
  L-Glutamine is linked to the complex of DSD31_15435 [glnQ]/DSD31_17430 [glnQ] + DSD31_15440 [glnP]/DSD31_17425 [glnP] + DSD31_15445 [glnH]/DSD31_17420 [glnH] (relation type not given).
  Orthophosphoric monoester is linked to the complex of phnC + phnE + phnD (relation type not given).
  L-Histidine is linked to the complex of DSD31_07390 [hisP] + DSD31_07380 [hisQ]/DSD31_08325 [hisQ] + DSD31_07385 [hisM]/DSD31_08330 [hisM] + DSD31_07375 [hisJ]/DSD31_08320 [hisJ] (relation type not given).
  Taurine is linked to the complex of DSD31_20265 [tauB] + DSD31_20260 [tauC]/DSD31_23490 [tauC] + DSD31_20270 [tauA]/DSD31_23495 [tauA] (relation type not given).
  Alkanesulfonate is linked to the complex of DSD31_10785 [ssuB]/DSD31_16720 [ssuB]/DSD31_20395 [ssuB] + DSD31_10780 [ssuC]/DSD31_16715 [ssuC]/DSD31_20400 [ssuC] + DSD31_05070 [ssuA] group (DSD31_05070 [ssuA], DSD31_10770 [ssuA], DSD31_10775 [ssuA], DSD31_16705 [ssuA], DSD31_20405 [ssuA]) (relation type not given).
  L-Arginine is linked to the complex of DSD31_17085 [artP] + DSD31_17095 [artQ] + DSD31_17100 [artM] + DSD31_17090 [artI] + DSD31_17105 [artJ]/DSD31_23595 [artJ] (relation type not given).
  L-Glutamate/L-Aspartate is linked to the complex of DSD31_18210 [gltL] + DSD31_18200 [gltJ] + DSD31_18205 [gltK] + DSD31_18195 [gltI] (relation type not given).
  Octopine/Nopaline is linked to the complex of DSD31_14770 [occP] + DSD31_14780 [occQ] + DSD31_14775 [occM] + DSD31_14785 [occT] (relation type not given).
  Spermidine/Putrescine is linked to the complex of DSD31_15575 [potA] + DSD31_15580 [potB] + DSD31_15585 [potC] + DSD31_15590 [potD] (relation type not given).
  Thiamine is linked to the complex of DSD31_21545 [thiQ] + DSD31_21540 [thiP] + DSD31_21535 [thiB] (relation type not given).
  Fe3+ is linked to the complex of DSD31_10950 [afuC] group (DSD31_10950 [afuC], DSD31_13485 [afuC], DSD31_16405 [afuC], DSD31_20300 [afuC]) + DSD31_10945 [afuB] group (DSD31_10945 [afuB], DSD31_13475 [afuB], DSD31_16410 [afuB], DSD31_20295 [afuB]) + DSD31_10940 [afuA] group (DSD31_10940 [afuA], DSD31_13480 [afuA], DSD31_16415 [afuA], DSD31_20290 [afuA]) (relation type not given).
  Molybdate is linked to the complex of DSD31_17745 [modF] + DSD31_03640 [modC]/DSD31_17720 [modC] + DSD31_03635 [modB]/DSD31_17725 [modB] + modA/DSD31_10680 [modA]/DSD31_17730 [modA] (relation type not given).
  L-Cystine is linked to the complex of DSD31_03790 [tcyC]/DSD31_09080 [tcyC] + DSD31_03785 [tcyB] + DSD31_03795 [tcyA]/DSD31_09065 [tcyA] (relation type not given).
  Putrescine is linked to the complex of DSD31_17130 [potI] + DSD31_17140 [potG] + DSD31_17145 [potF] + DSD31_17135 [potH] (relation type not given).
  2-Aminoethylphosphonate is linked to the complex of phnV + phnT + phnS + phnU (relation type not given).
  Maltose/Maltodextrin is linked to the complex of DSD31_19660 [malK]/DSD31_24240 [malK]/DSD31_09830 [msmX] + DSD31_24265 [malG] + DSD31_24255 [malF] + DSD31_24250 [malE] (relation type not given).
  Betaine/Choline/L-Proline is linked to the complex of DSD31_05680 [proV] + DSD31_05675 [proW] + DSD31_05670 [proX] (relation type not given).
  Betaine/Choline/L-Proline is linked to the complex of DSD31_08080 [opuA]/DSD31_09895 [opuA] + DSD31_08075 [opuBD] group (DSD31_08075 [opuBD], DSD31_08085 [opuBD], DSD31_09885 [opuBD], DSD31_09890 [opuBD]) + DSD31_08070 [opuC]/DSD31_09880 [opuC] (relation type not given).
  Galactose oligosaccharide/Cyclomaltodextrin/Maltodextrin is linked to the complex of DSD31_19660 [malK]/DSD31_24240 [malK]/DSD31_09830 [msmX] + DSD31_19645 [ganQ] + DSD31_19650 [ganP] + DSD31_19655 [cycB] (relation type not given).
  L-Valine/L-Leucine/L-Isoleucine is linked to the complex of DSD31_01690 [livF]/DSD31_12925 [livF]/DSD31_19115 [livF] + DSD31_01685 [livG]/DSD31_12930 [livG]/DSD31_19110 [livG] + DSD31_01680 [livM]/DSD31_12935 [livM]/DSD31_19105 [livM] + DSD31_01675 [livH]/DSD31_12940 [livH]/DSD31_19100 [livH] + livk group (livk, DSD31_01655 [livK], DSD31_12945 [livK], DSD31_19120 [livK]) (relation type not given).
  Melibiose/Raffinose/Isomaltotriose is linked to DSD31_09830 [msmX] (relation type not given).
  Mannitol/D-Sorbitol is linked to DSD31_19660 [malK]/DSD31_24240 [malK]/DSD31_09830 [msmX] (relation type not given).
  D-Methionine is linked to the complex of metN group (metN, DSD31_05045 [metN], DSD31_11120 [metN], DSD31_12700 [metN]) + DSD31_05050 [metI] group (DSD31_05050 [metI], DSD31_11130 [metI], DSD31_12695 [metI], DSD31_20790 [metI]) + DSD31_00440 [metQ] group (DSD31_00440 [metQ], DSD31_05055 [metQ], DSD31_10525 [metQ], DSD31_11125 [metQ], DSD31_11615 [metQ], DSD31_12705 [metQ], DSD31_20795 [metQ]) (relation type not given).
  Urea is linked to the complex of urtE/DSD31_17605 [urtE] + urtD + urtC + urtB + urtA (relation type not given).
  Sucrose/Maltose/alpha,alpha-Trehalose is linked to DSD31_09830 [msmX] (relation type not given).
  Pectate/D-Galacturonate is linked to the complex of DSD31_04750 [togA] + DSD31_04755 [togN] + DSD31_04760 [togM] + DSD31_04745 [togB] (relation type not given).
  Oligopeptide is linked to the complex of DSD31_10410 [oppF] + DSD31_10405 [oppD] + DSD31_10400 [oppC] + DSD31_10395 [oppB] + DSD31_10390 [oppA]/DSD31_14630 [oppA]/DSD31_16555 [oppA] (relation type not given).
  Dipeptide/Heme/5-Aminolevulinate is linked to the complex of DSD31_01170 [dppF] + DSD31_01165 [dppD] + DSD31_01160 [dppC] + DSD31_01155 [dppB] + DSD31_01150 [dppA]/DSD31_13670 [dppA]/DSD31_13835 [dppA] (relation type not given).
  alpha,alpha-Trehalose/Maltose is linked to DSD31_19660 [malK]/DSD31_24240 [malK] (relation type not given).
  Glutathione is linked to the complex of DSD31_17295 [gsiA] + DSD31_17280 [gsiD] + DSD31_17285 [gsiC] + DSD31_17290 [gsiB] (relation type not given).
  Nickel(2+) is linked to the complex of nikE + nikD + DSD31_01425 [nikC] + DSD31_01430 [nikB] + nikA (relation type not given).
  Cellobiose is linked to DSD31_09830 [msmX] (relation type not given).
  alpha-1,5-L-Arabinobiose/alpha-1,5-L-Arabinotriose/alpha-1,5-L-Arabinotetraose is linked to DSD31_09830 [msmX] (relation type not given).
  Chitobiose is linked to DSD31_09830 [msmX] (relation type not given).
  Phospholipid is linked to the complex of DSD31_02800 [mlaF] + mlaE + DSD31_02815 [mlaC] + mlaD + mlaB (relation type not given).
  D-Glucose/D-Mannose is linked to DSD31_09830 [msmX] (relation type not given).
  L-Arabinose is linked to the complex of DSD31_09205 [araG] + DSD31_09210 [araH] + DSD31_09200 [araF] (relation type not given).
  Methyl beta-D-galactoside is linked to the complex of DSD31_07975 [mglA] + DSD31_07980 [mglC] + DSD31_07970 [mglB] (relation type not given).
  D-Xylose is linked to the complex of DSD31_00990 [xylG]/DSD31_03990 [xylG] + DSD31_00985 [xylH]/DSD31_03985 [xylH] + DSD31_00995 [xylF]/DSD31_03995 [xylF] (relation type not given).
  AI-2/D-Ribose/D-Xylose is linked to the complex of DSD31_00945 [rbsA] group (DSD31_00945 [rbsA], DSD31_08755 [rbsA], DSD31_08960 [rbsA], DSD31_12455 [rbsA], DSD31_18410 [rbsA], DSD31_23940 [rbsA], DSD31_25625 [rbsA]) + DSD31_00940 [rbsC] group (DSD31_00940 [rbsC], DSD31_08750 [rbsC], DSD31_08760 [rbsC], DSD31_08965 [rbsC], DSD31_12450 [rbsC], DSD31_18415 [rbsC], DSD31_18420 [rbsC], DSD31_23945 [rbsC], DSD31_25620 [rbsC]) + DSD31_00935 [rbsB] group (DSD31_00935 [rbsB], DSD31_08765 [rbsB], DSD31_08955 [rbsB], DSD31_12465 [rbsB], DSD31_18405 [rbsB], DSD31_23950 [rbsB], DSD31_25615 [rbsB]) (relation type not given).
  D-Galactofuranose is linked to the complex of DSD31_23275 [ytfQ] + DSD31_23270 [ytfR] + DSD31_23260 [ytfT]/DSD31_23265 [ytfT] (relation type not given).
  D-Allose is linked to the complex of alsA + DSD31_23920 [alsC] + DSD31_23910 [alsB] (relation type not given).
  D-Rhamnose is linked to the complex of DSD31_25315 [rhaT] + DSD31_25325 [rhaQ] + DSD31_25320 [rhaP] + rhaS (relation type not given).
  Erythritol is linked to the complex of DSD31_18660 [eryE] + DSD31_18665 [eryF] + DSD31_18650 [eryG] (relation type not given).
  sn-Glycerol 3-phosphate is linked to the complex of DSD31_01730 [ugpC]/DSD31_22925 [ugpC] + DSD31_01725 [ugpE]/DSD31_22915 [ugpE] + DSD31_01720 [ugpA]/DSD31_22910 [ugpA] + DSD31_01715 [ugpB]/DSD31_22930 [ugpB] (relation type not given).
  myo-Inositol is linked to the complex of DSD31_19145 [inositol transport system ATP-binding protein] + DSD31_19140 [inositol transport system permease protein] + DSD31_19150 [inositol transport system substrate-binding protein] (relation type not given).

## Genes
  DSD31_06930: sulfate ABC transporter substrate-binding protein [K02048]
  DSD31_00545: sulfate ABC transporter substrate-binding protein [K23163]
  DSD31_06935: sulfate/thiosulfate ABC transporter permease CysT [K02046]
  DSD31_06940: sulfate/thiosulfate ABC transporter permease CysW [K02047]
  DSD31_06945: sulfate/thiosulfate ABC transporter ATP-binding protein CysA [K02045; EC 7.3.2.3]
  DSD31_10250: nitrate ABC transporter substrate-binding protein [K15576]
  ntrB (DSD31_10255): nitrate ABC transporter, permease protein [K15577]
  DSD31_10260: ABC transporter ATP-binding protein [K15578; EC 7.3.2.4]
  DSD31_20270: taurine ABC transporter substrate-binding protein [K15551]
  DSD31_23495: taurine ABC transporter substrate-binding protein [K15551]
  DSD31_20260: taurine ABC transporter permease TauC [K15552]
  DSD31_23490: ABC transporter permease [K15552]
  DSD31_20265: taurine ABC transporter ATP-binding subunit [K10831; EC 7.6.2.7]
  DSD31_05070: sulfonate ABC transporter substrate-binding protein [K15553]
  DSD31_10770: ABC transporter substrate-binding protein [K15553]
  DSD31_10775: ABC transporter substrate-binding protein [K15553]
  DSD31_16705: sulfonate ABC transporter substrate-binding protein [K15553]
  DSD31_20405: alkanesulfonate-binding protein [K15553]
  DSD31_10780: ABC transporter permease subunit [K15554]
  DSD31_16715: aliphatic sulfonate ABC transporter permease SsuC [K15554]
  DSD31_20400: ABC transporter permease [K15554]
  DSD31_10785: ABC transporter ATP-binding protein [K15555; EC 7.6.2.14]
  DSD31_16720: aliphatic sulfonates ABC transporter ATP-binding protein [K15555; EC 7.6.2.14]
  DSD31_20395: ABC transporter ATP-binding protein [K15555; EC 7.6.2.14]
  modA (DSD31_03630): molybdate ABC transporter substrate-binding protein [K02020]
  DSD31_10680: molybdate ABC transporter substrate-binding protein [K02020]
  DSD31_17730: molybdate ABC transporter substrate-binding protein [K02020]
  DSD31_03635: ABC transporter permease subunit [K02018]
  DSD31_17725: molybdate ABC transporter permease subunit [K02018]
  DSD31_03640: ATP-binding cassette domain-containing protein [K02017; EC 7.3.2.5]
  DSD31_17720: molybdenum ABC transporter ATP-binding protein ModC [K02017; EC 7.3.2.5]
  DSD31_17745: molybdate ABC transporter ATP-binding protein ModF [K05776]
  DSD31_10940: ABC transporter substrate-binding protein [K02012]
  DSD31_13480: extracellular solute-binding protein [K02012]
  DSD31_16415: iron ABC transporter substrate-binding protein [K02012]
  DSD31_20290: extracellular solute-binding protein [K02012]
  DSD31_10945: iron ABC transporter permease [K02011]
  DSD31_13475: iron ABC transporter permease [K02011]
  DSD31_16410: iron ABC transporter permease [K02011]
  DSD31_20295: iron ABC transporter permease [K02011]
  DSD31_10950: ABC transporter ATP-binding protein [K02010; EC 7.2.2.7]
  DSD31_13485: ATP-binding cassette domain-containing protein [K02010; EC 7.2.2.7]
  DSD31_16405: ABC transporter ATP-binding protein [K02010; EC 7.2.2.7]
  DSD31_20300: ferric ABC transporter ATP-binding protein [K02010; EC 7.2.2.7]
  DSD31_21535: thiamine ABC transporter substrate binding subunit [K02064]
  DSD31_21540: thiamine/thiamine pyrophosphate ABC transporter permease ThiP [K02063]
  DSD31_21545: thiamine ABC transporter ATP-binding protein ThiQ [K02062; EC 7.6.2.15]
  DSD31_15590: spermidine/putrescine ABC transporter substrate-binding protein PotD [K11069]
  DSD31_15585: spermidine/putrescine ABC transporter permease PotC [K11070]
  DSD31_15580: spermidine/putrescine ABC transporter permease PotB [K11071]
  DSD31_15575: spermidine/putrescine ABC transporter ATP-binding protein PotA [K11072; EC 7.6.2.11]
  DSD31_17145: spermidine/putrescine ABC transporter substrate-binding protein PotF [K11073]
  DSD31_17130: putrescine ABC transporter permease PotI [K11074]
  DSD31_17135: putrescine ABC transporter permease PotH [K11075]
  DSD31_17140: putrescine ABC transporter ATP-binding subunit PotG [K11076; EC 7.6.2.16]
  phnS (DSD31_00265): 2-aminoethylphosphonate ABC transporter substrate-binding protein [K11081]
  phnV (DSD31_00280): 2-aminoethylphosphonate ABC transport system, membrane component PhnV [K11082]
  phnU (DSD31_00275): 2-aminoethylphosphonate ABC transporter permease subunit [K11083]
  phnT (DSD31_00270): 2-aminoethylphosphonate ABC transport system ATP-binding subunit PhnT [K11084]
  DSD31_05670: proline/glycine betaine ABC transporter substrate-binding protein ProX [K02002]
  DSD31_05675: proline/glycine betaine ABC transporter permease ProW [K02001]
  DSD31_05680: proline/glycine betaine ABC transporter ATP-binding protein ProV [K02000; EC 7.6.2.9]
  DSD31_08070: ABC transporter substrate-binding protein [K05845]
  DSD31_09880: quaternary ammonium transporter [K05845]
  DSD31_08075: ABC transporter permease [K05846]
  DSD31_08085: ABC transporter permease [K05846]
  DSD31_09885: ABC transporter permease [K05846]
  DSD31_09890: ABC transporter permease subunit [K05846]
  DSD31_08080: ABC transporter ATP-binding protein [K05847; EC 7.6.2.9]
  DSD31_09895: ABC transporter ATP-binding protein [K05847; EC 7.6.2.9]
  DSD31_24250: maltose/maltodextrin ABC transporter substrate-binding protein MalE [K10108]
  DSD31_24255: maltose ABC transporter permease MalF [K10109]
  DSD31_24265: maltose ABC transporter permease MalG [K10110]
  DSD31_19660: sn-glycerol-3-phosphate ABC transporter ATP-binding protein UgpC [K10111; EC 7.5.2.-]
  DSD31_24240: maltose/maltodextrin ABC transporter ATP-binding protein MalK [K10111; EC 7.5.2.-]
  DSD31_09830: sn-glycerol-3-phosphate ABC transporter ATP-binding protein UgpC [K10112; EC 7.5.2.-]
  DSD31_19655: extracellular solute-binding protein [K15770]
  DSD31_19650: sugar ABC transporter permease [K15771]
  DSD31_19645: sugar ABC transporter permease [K15772]
  DSD31_04745: carbohydrate ABC transporter substrate-binding protein [K10192]
  DSD31_04760: sugar ABC transporter permease [K10193]
  DSD31_04755: carbohydrate ABC transporter permease [K10194]
  DSD31_04750: ABC transporter ATP-binding protein [K10195]
  DSD31_06495: sugar ABC transporter substrate-binding protein [K23545]
  DSD31_06505: ABC transporter permease [K23546]
  DSD31_06500: sugar ABC transporter ATP-binding protein [K23547]
  DSD31_02815: phospholipid-binding protein MlaC [K07323]
  mlaD (DSD31_02810): outer membrane lipid asymmetry maintenance protein MlaD [K02067]
  mlaE (DSD31_02805): lipid asymmetry maintenance ABC transporter permease subunit MlaE [K02066]
  mlaB (DSD31_02820): lipid asymmetry maintenance protein MlaB [K07122]
  DSD31_02800: phospholipid ABC transporter ATP-binding protein MlaF [K02065]
  DSD31_00935: sugar ABC transporter substrate-binding protein [K10439]
  DSD31_08765: sugar ABC transporter substrate-binding protein [K10439]
  DSD31_08955: ABC transporter substrate-binding protein [K10439]
  DSD31_12465: sugar ABC transporter substrate-binding protein [K10439]
  DSD31_18405: ABC transporter substrate-binding protein [K10439]
  DSD31_23950: transcriptional regulator [K10439]
  DSD31_25615: ribose ABC transporter substrate-binding protein RbsB [K10439]
  DSD31_00940: ABC transporter permease [K10440]
  DSD31_08750: ABC transporter permease [K10440]
  DSD31_08760: ABC transporter permease [K10440]
  DSD31_08965: ABC transporter permease [K10440]
  DSD31_12450: ABC transporter permease [K10440]
  DSD31_18415: ABC transporter permease [K10440]
  DSD31_18420: ABC transporter permease [K10440]
  DSD31_23945: ribose ABC transporter permease [K10440]
  DSD31_25620: ribose ABC transporter permease [K10440]
  DSD31_00945: sugar ABC transporter ATP-binding protein [K10441; EC 7.5.2.7]
  DSD31_08755: sugar ABC transporter ATP-binding protein [K10441; EC 7.5.2.7]
  DSD31_08960: sugar ABC transporter ATP-binding protein [K10441; EC 7.5.2.7]
  DSD31_12455: sugar ABC transporter ATP-binding protein [K10441; EC 7.5.2.7]
  DSD31_18410: sugar ABC transporter ATP-binding protein [K10441; EC 7.5.2.7]
  DSD31_23940: sugar ABC transporter ATP-binding protein [K10441; EC 7.5.2.7]
  DSD31_25625: ribose ABC transporter ATP-binding protein RbsA [K10441; EC 7.5.2.7]
  DSD31_25630: D-ribose pyranase [K06726; EC 5.4.99.62]
  DSD31_09200: arabinose ABC transporter substrate-binding protein [K10537]
  DSD31_09210: L-arabinose ABC transporter permease AraH [K10538]
  DSD31_09205: L-arabinose ABC transporter ATP-binding protein AraG [K10539; EC 7.5.2.12]
  DSD31_23275: sugar ABC transporter substrate-binding protein [K23508]
  DSD31_23260: sugar ABC transporter permease YjfF [K23509]
  DSD31_23265: ABC transporter permease [K23509]
  DSD31_23270: sugar ABC transporter ATP-binding protein [K10820; EC 7.5.2.9]
  DSD31_07970: galactose/glucose ABC transporter substrate-binding protein MglB [K10540]
  DSD31_07980: galactose/methyl galactoside ABC transporter permease MglC [K10541]
  DSD31_07975: galactose/methyl galactoside ABC transporter ATP-binding protein MglA [K10542; EC 7.5.2.11]
  DSD31_00995: D-xylose ABC transporter substrate-binding protein [K10543]
  DSD31_03995: sugar ABC transporter substrate-binding protein [K10543]
  DSD31_00985: sugar ABC transporter permease [K10544]
  DSD31_03985: sugar ABC transporter permease [K10544]
  DSD31_00990: xylose ABC transporter ATP-binding protein [K10545; EC 7.5.2.10]
  DSD31_03990: sugar ABC transporter ATP-binding protein [K10545; EC 7.5.2.10]
  DSD31_23910: D-allose transporter substrate-binding protein [K10549]
  DSD31_23920: D-allose ABC transporter permease [K10550]
  alsA (DSD31_23915): D-allose ABC transporter ATP-binding protein AlsA [K10551; EC 7.5.2.8]
  rhaS (DSD31_25310): rhamnose ABC transporter substrate-binding protein [K10559]
  DSD31_25320: ABC transporter permease [K10560]
  DSD31_25325: ABC transporter permease [K10561]
  DSD31_25315: sugar ABC transporter ATP-binding protein [K10562; EC 7.5.2.-]
  DSD31_18650: ABC transporter substrate-binding protein [K17202]
  DSD31_18665: ABC transporter permease [K17203]
  DSD31_18660: sugar ABC transporter ATP-binding protein [K17204]
  DSD31_19150: sugar ABC transporter substrate-binding protein [K17213]
  DSD31_19140: ABC transporter permease [K17214]
  DSD31_19145: sugar ABC transporter ATP-binding protein [K17215]
  DSD31_01715: sn-glycerol-3-phosphate ABC transporter substrate-binding protein UgpB [K05813]
  DSD31_22930: ABC transporter substrate-binding protein [K05813]
  DSD31_01720: sn-glycerol-3-phosphate ABC transporter permease UgpA [K05814]
  DSD31_22910: sugar ABC transporter permease [K05814]
  DSD31_01725: sn-glycerol-3-phosphate ABC transporter permease UgpE [K05815]
  DSD31_22915: carbohydrate ABC transporter permease [K05815]
  DSD31_01730: sn-glycerol-3-phosphate import ATP-binding protein UgpC [K05816; EC 7.6.2.10]
  DSD31_22925: ABC transporter ATP-binding protein [K05816; EC 7.6.2.10]
  DSD31_25745: phosphate ABC transporter substrate-binding protein PstS [K02040]
  DSD31_25750: phosphate ABC transporter permease PstC [K02037]
  DSD31_25755: phosphate ABC transporter permease PtsA [K02038]
  DSD31_25760: phosphate ABC transporter ATP-binding protein PstB [K02036; EC 7.3.2.1]
  phnD (DSD31_20360): phosphonate ABC transporter substrate-binding protein [K02044]
  phnE (DSD31_20365): phosphonate ABC transporter, permease protein PhnE [K02042]
  phnE (DSD31_20370): phosphonate ABC transporter, permease protein PhnE [K02042]
  phnC (DSD31_20355): phosphonate ABC transporter ATP-binding protein [K02041; EC 7.3.2.2]
  DSD31_07370: lysine/arginine/ornithine ABC transporter substrate-binding protein ArgT [K10013]
  DSD31_13870: ABC transporter substrate-binding protein [K10013]
  DSD31_18995: ABC transporter substrate-binding protein [K10013]
  DSD31_07385: histidine ABC transporter permease HisM [K10015]
  DSD31_08330: ABC transporter permease subunit [K10015]
  DSD31_07380: histidine ABC transporter permease HisQ [K10016]
  DSD31_08325: ABC transporter permease subunit [K10016]
  DSD31_07390: histidine ABC transporter ATP-binding protein HisP [K10017; EC 7.4.2.1]
  DSD31_07375: histidine ABC transporter substrate-binding protein HisJ [K10014]
  DSD31_08320: ABC transporter substrate-binding protein [K10014]
  DSD31_15445: glutamine ABC transporter substrate-binding protein GlnH [K10036]
  DSD31_17420: glutamine ABC transporter substrate-binding protein GlnH [K10036]
  DSD31_15440: glutamine ABC transporter permease GlnP [K10037]
  DSD31_17425: glutamine ABC transporter permease GlnP [K10037]
  DSD31_15435: glutamine ABC transporter ATP-binding protein GlnQ [K10038; EC 7.4.2.1]
  DSD31_17430: glutamine ABC transporter ATP-binding protein GlnQ [K10038; EC 7.4.2.1]
  DSD31_17105: arginine ABC transporter substrate-binding protein [K09996]
  DSD31_23595: arginine ABC transporter substrate-binding protein [K09996]
  DSD31_17090: arginine ABC transporter substrate-binding protein [K09997]
  DSD31_17100: arginine ABC transporter permease ArtM [K09998]
  DSD31_17095: arginine ABC transporter permease ArtQ [K09999]
  DSD31_17085: arginine ABC transporter ATP-binding protein ArtP [K10000; EC 7.4.2.1]
  DSD31_18195: glutamate/aspartate ABC transporter substrate-binding protein [K10001]
  DSD31_18205: glutamate/aspartate ABC transporter permease GltK [K10002]
  DSD31_18200: amino acid ABC transporter permease [K10003]
  DSD31_18210: amino acid ABC transporter ATP-binding protein [K10004; EC 7.4.2.1]
  DSD31_14785: ABC transporter substrate-binding protein [K10018]
  DSD31_14775: ABC transporter permease subunit [K10019]
  DSD31_14780: ABC transporter permease subunit [K10020]
  DSD31_14770: ATP-binding cassette domain-containing protein [K10021; EC 7.4.2.1]
  DSD31_03795: amino acid ABC transporter substrate-binding protein [K02424]
  DSD31_09065: cystine ABC transporter substrate-binding protein [K02424]
  DSD31_03785: amino acid ABC transporter permease [K10009]
  DSD31_03790: amino acid ABC transporter ATP-binding protein [K10010; EC 7.4.2.1]
  DSD31_09080: L-cystine ABC transporter ATP-binding protein YecC [K10010; EC 7.4.2.1]
  DSD31_01655: branched-chain amino acid ABC transporter substrate-binding protein [K01999]
  livk (DSD31_01670): high-affinity branched-chain amino acid ABC transporter substrate-binding protein LivK [K01999]
  DSD31_12945: branched-chain amino acid ABC transporter substrate-binding protein [K01999]
  DSD31_19120: branched-chain amino acid ABC transporter substrate-binding protein [K01999]
  DSD31_01675: high-affinity branched-chain amino acid ABC transporter permease LivH [K01997]
  DSD31_12940: branched-chain amino acid ABC transporter permease [K01997]
  DSD31_19100: branched-chain amino acid ABC transporter permease [K01997]
  DSD31_01680: high-affinity branched-chain amino acid ABC transporter permease LivM [K01998]
  DSD31_12935: high-affinity branched-chain amino acid ABC transporter permease LivM [K01998]
  DSD31_19105: ABC transporter ATP-binding protein [K01998]
  DSD31_01685: ABC transporter ATP-binding protein [K01995]
  DSD31_12930: ABC transporter ATP-binding protein [K01995]
  DSD31_19110: ABC transporter ATP-binding protein [K01995]
  DSD31_01690: high-affinity branched-chain amino acid ABC transporter ATP-binding protein LivF [K01996]
  DSD31_12925: ABC transporter ATP-binding protein [K01996]
  DSD31_19115: ABC transporter ATP-binding protein [K01996]
  DSD31_00440: lipoprotein NlpA [K02073]
  DSD31_05055: metal ABC transporter substrate-binding protein [K02073]
  DSD31_10525: MetQ/NlpA family lipoprotein [K02073]
  DSD31_11125: ABC transporter substrate-binding protein [K02073]
  DSD31_11615: MetQ/NlpA family lipoprotein [K02073]
  DSD31_12705: ABC transporter substrate-binding protein [K02073]
  DSD31_20795: MetQ/NlpA family lipoprotein [K02073]
  DSD31_05050: ABC transporter permease [K02072]
  DSD31_11130: ABC transporter permease [K02072]
  DSD31_12695: ABC transporter permease [K02072]
  DSD31_20790: D-methionine ABC transporter permease MetI [K02072]
  DSD31_05045: methionine ABC transporter ATP-binding protein [K02071]
  DSD31_11120: methionine ABC transporter ATP-binding protein [K02071]
  DSD31_12700: ATP-binding cassette domain-containing protein [K02071]
  metN (DSD31_20785): D-methionine ABC transporter, ATP-binding protein [K02071]
  urtA (DSD31_12270): urea ABC transporter substrate-binding protein [K11959]
  urtB (DSD31_12275): urea ABC transporter permease subunit UrtB [K11960]
  urtC (DSD31_12280): urea ABC transporter permease subunit UrtC [K11961]
  urtD (DSD31_12285): urea ABC transporter ATP-binding protein UrtD [K11962]
  urtE (DSD31_12290): urea ABC transporter ATP-binding subunit UrtE [K11963]
  DSD31_17605: ATP-binding cassette domain-containing protein [K11963]
  DSD31_10390: oligopeptide ABC transporter substrate-binding protein OppA [K15580]
  DSD31_14630: oligopeptide ABC transporter substrate-binding protein OppA [K15580]
  DSD31_16555: oligopeptide ABC transporter substrate-binding protein OppA [K15580]
  DSD31_10395: oligopeptide ABC transporter permease OppB [K15581]
  DSD31_10400: oligopeptide ABC transporter permease OppC [K15582]
  DSD31_10405: oligopeptide ABC transporter ATP-binding protein OppD [K15583]
  DSD31_10410: oligopeptide ABC transporter ATP-binding protein OppF [K10823]
  DSD31_01150: ABC transporter substrate-binding protein [K12368]
  DSD31_13670: ABC transporter substrate-binding protein [K12368]
  DSD31_13835: ABC transporter substrate-binding protein [K12368]
  DSD31_01155: dipeptide ABC transporter permease DppB [K12369]
  DSD31_01160: dipeptide ABC transporter permease DppC [K12370]
  DSD31_01165: dipeptide ABC transporter ATP-binding protein [K12371]
  DSD31_01170: ABC transporter ATP-binding protein [K12372]
  DSD31_14735: peptide ABC transporter substrate-binding protein SapA [K19226]
  DSD31_14740: peptide ABC transporter permease SapB [K19227]
  DSD31_14745: peptide ABC transporter permease SapC [K19228]
  DSD31_14750: peptide ABC transporter ATP-binding protein SapD [K19229]
  DSD31_14755: peptide ABC transporter ATP-binding protein SapF [K19230]
  nikA (DSD31_01435): nickel ABC transporter, nickel/metallophore periplasmic binding protein [K15584]
  DSD31_01430: nickel ABC transporter permease subunit NikB [K15585]
  DSD31_01425: nickel ABC transporter permease subunit NikC [K15586]
  nikD (DSD31_01420): nickel import ATP-binding protein NikD [K15587; EC 7.2.2.11]
  nikE (DSD31_01415): nickel import ATP-binding protein NikE [K10824; EC 7.2.2.11]
  DSD31_17290: glutathione ABC transporter substrate-binding protein GsiB [K13889]
  DSD31_17285: glutathione ABC transporter permease GsiC [K13890]
  DSD31_17280: glutathione ABC transporter permease GsiD [K13891]
  DSD31_17295: glutathione ABC transporter ATP-binding protein GsiA [K13892]
  DSD31_07855: ABC transporter substrate-binding protein [K13893]

## Compounds on the reference map, across all species
Orthophosphate; L-Glutamate; D-Glucose; Heme; Manganese; Glycine; Zinc cation; L-Alanine; L-Lysine; L-Aspartate; Glutathione; Sulfate; L-Arginine; L-Glutamine; L-Serine; Copper; L-Ornithine; L-Phenylalanine; Urea; Nitrite; Sucrose; sn-Glycerol 3-phosphate; D-Fructose; Oligopeptide; Dipeptide; Choline; Glycerol; Biotin; D-Ribose; L-Leucine; Putrescine; L-Histidine; myo-Inositol; N-Acetyl-D-glucosamine; L-Proline; L-Amino acid; D-Mannose; Cobalt ion; D-Xylose; L-Valine; Cellobiose; L-Threonine; Maltose; Adenosine; Lactose; Nitrate; Taurine; Riboflavin; L-Arabinose; HCO3-; Nickel; Inosine; Uridine; Spermidine; Thiosulfate; Deoxyguanosine; D-Galacturonate; Lipopolysaccharide; Thiamine; Xylitol; Guanosine; Mannitol; L-Isoleucine; 5-Aminolevulinate; Pectate; Cytidine; Carnitine; L-Cystine; Raffinose; Erythritol; Deoxyuridine; Deoxyadenosine; Betaine; D-Sorbitol; D-Methionine; Phospholipid; Deoxycytidine; Choline sulfate; Cyclomaltodextrin; alpha,alpha-Trehalose; Orthophosphoric monoester; Hydroxyproline; Inositol 1-phosphate; 4-Trimethylammoniobutanoate; 4-Amino-5-hydroxymethyl-2-methylpyrimidine; Sodium cation; Cyanate; D-Allose; Phthalate; Xylobiose; Bacitracin; Chitobiose; Nopaline; D-Rhamnose; Xanthosine; Lipoprotein; Maltotriose; Maltodextrin; Oleandomycin; Isomaltotriose; Digalacturonate; 2-Aminoethylphosphonate; Galactose oligosaccharide; Methyl beta-D-galactoside; (E)-4-(Trimethylammonio)but-2-enoate; Octopine; Ciprofloxacin; Melibiose; Deoxyinosine; Vitamin B12; Fe(III)hydroxamate; Fe(III)dicitrate; Fe-enterobactin; Molybdate; Norfloxacin; Capsular polysaccharide; Lipo-oligosaccharide; Teichoic acid; Hemine; Sparfloxacin; Moxifloxacin; Polymyxin B; Colistin sulfate; Fe2+; Fe3+; Alkanesulfonate; Coelichelin; AI-2; Mannopine; Nickel(2+); N-Formyl-4-amino-5-aminomethyl-2-methylpyrimidine; alpha-1,5-L-Arabinobiose; alpha-1,5-L-Arabinotriose; alpha-1,5-L-Arabinotetraose; Aldotetraouronic acid; Tungstate; D-Galactofuranose; S-Methyl-L-cysteine; Maltotetraose

The pathway described above: ABC transporters - Klebsiella sp. X13
KEGG pathway rao02010
Class: Environmental Information Processing > Membrane transport

The ATP-binding cassette (ABC) transporters form one of the largest known protein families, and are widespread in bacteria, archaea, and eukaryotes. They couple ATP hydrolysis to active transport of a wide variety of substrates such as ions, sugars, lipids, sterols, peptides, proteins, and drugs. The structure of a prokaryotic ABC transporter usually consists of three components; typically two integral membrane proteins each having six transmembrane segments, two peripheral proteins that bind and hydrolyze ATP, and a periplasmic (or lipoprotein) substrate-binding protein. Many of the genes for the three components form operons as in fact observed in many bacterial and archaeal genomes. On the other hand, in a typical eukaryotic ABC transporter, the membrane spanning protein and the ATP-binding protein are fused, forming a multi-domain protein with the membrane-spanning domain (MSD) and the nucleotide-binding domain (NBD).
